Path2Models BMID000000142404: Lipoic acid metabolism
Organism: Thermobacillus composti (strain DSM 18247 / JCM 13945 / KWC4)
4 reactions and 2 genes.
The model assigns no subsystems; reactions are grouped by the KEGG pathway of their KEGG reaction, so a group may be only a fragment of its pathway. Arrows are two-way because the pipeline did not curate directions.

- 2 5'-deoxyadenosine + 2 L-methionine zwitterion + a [lipoyl-carrier protein] N6-lipoyl-L-lysine ⇌ 2 S-adenosyl-L-methionine + Protein N6-(octanoyl)lysine + 2 a sulfur acceptor in the intracellular. protein N6-(octanoyl)lysine:sulfur sulfurtransferase (EC 2.8.1.8), encoded by Theco_3060.
- apoprotein + octanoyl-[acyl-carrier protein] ⇌ Protein N6-(octanoyl)lysine + holo-[acyl-carrier protein] in the intracellular. octanoyl-[acp]:protein N6-octanoyltransferase (EC 2.3.1.181), encoded by Theco_1954.
- holo-[acyl-carrier protein] + a [lipoyl-carrier protein] N6-lipoyl-L-lysine ⇌ Lipoyl-[acp] + apoprotein in the intracellular. lipoyl-[acp]:protein N6-lipoyltransferase (EC 2.3.1.181), encoded by Theco_1954.
- 2 5'-deoxyadenosine + 2 L-methionine zwitterion + Lipoyl-[acp] ⇌ 2 S-adenosyl-L-methionine + 2 a sulfur acceptor + octanoyl-[acyl-carrier protein] in the intracellular. octanoyl-[acp]:sulfur sulfurtransferase (EC 2.8.1.8), encoded by Theco_3060.